Cardiolipin Biosynthesis CL(a-13:0/14:0/i-16:0/25:0) (SMP0309600)

Organism: Mus musculus
Category: Metabolite Pathway / Metabolic

Summary:
Cardiolipin (CL) is an important component of the inner mitochondrial membrane where it constitutes about 20% of the total lipid composition. It is essential for the optimal function of numerous enzymes that are involved in mitochondrial energy metabolism (Wikipedia). Cardiolipin biosynthesis occurs mainly in the mitochondria, but there also exists an alternative synthesis route for CDP-diacylglycerol that takes place in the endoplasmic reticulum. This second route may supplement this pathway. All membrane-localized enzymes are coloured dark green in the image. First, dihydroxyacetone phosphate (or glycerone phosphate) from glycolysis is used by the cytosolic enzyme glycerol-3-phosphate dehydrogenase [NAD(+)] to synthesize sn-glycerol 3-phosphate. Second, the mitochondrial outer membrane enzyme glycerol-3-phosphate acyltransferase esterifies an acyl-group to the sn-1 position of sn-glycerol 3-phosphate to form 1-acyl-sn-glycerol 3-phosphate (lysophosphatidic acid or LPA). Third, the enzyme 1-acyl-sn-glycerol-3-phosphate acyltransferase converts LPA into phosphatidic acid (PA or 1,2-diacyl-sn-glycerol 3-phosphate) by esterifying an acyl-group to the sn-2 position of the glycerol backbone. PA is then transferred to the inner mitochondrial membrane to continue cardiolipin synthesis. Fourth, magnesium-dependent phosphatidate cytidylyltransferase catalyzes the conversion of PA into CDP-diacylglycerol. Fifth, CDP-diacylglycerol--glycerol-3-phosphate 3-phosphatidyltransferase synthesizes phosphatidylglycerophosphate (PGP). Sixth, phosphatidylglycerophosphatase and protein-tyrosine phosphatase dephosphorylates PGP to form phosphatidylglycerol (PG). Last, cardiolipin synthase catalyzes the synthesis of cardiolipin by transferring a phosphatidyl group from a second CDP-diacylglycerol to PG. It requires a divalent metal cation cofactor.

Proteins:
Glycerol-3-phosphate dehydrogenase [NAD(+)], cytoplasmic (Gpd1, P13707); Glycerol-3-phosphate dehydrogenase [NAD(+)], cytoplasmic (Gpd1, Q5DTS5); 1-Acyl-sn-glycerol-3-phosphate acyltransferase epsilon (Agpat5, Q9D1E8); 1-acyl-sn-glycerol-3-phosphate acyltransferase epsilon (Agpat5, Q8CGN6); Phosphatidate cytidylyltransferase 2 (Cds2, Q99L43); Phosphatidate cytidylyltransferase 2 (Cds2, Q6NSU1); CDP-diacylglycerol--glycerol-3-phosphate 3-phosphatidyltransferase, mitochondrial (Pgs1, Q8BHF7); CDP-diacylglycerol--glycerol-3-phosphate 3-phosphatidyltransferase, mitochondrial (Pgs1, Q8R4R7); Phosphatidylglycerophosphatase and protein-tyrosine phosphatase 1 (Ptpmt1, Q66GT5); Phosphatidylglycerophosphatase and protein-tyrosine phosphatase 1 (Ptpmt1, Q9D622); Glycerol-3-phosphate acyltransferase; Cardiolipin synthase

Genes in the diagram:
Gpam, Crls1

Metabolites:
Anteisotridecanoyl-CoA; Coenzyme A; Cytidine monophosphate; Cytidine triphosphate; Dihydroxyacetone phosphate; Glycerol 3-phosphate; Hydrogen Ion; LysoPA(a-13:0/0:0); NAD; NADH; PG(16:0/16:0); Phosphate; Pyrophosphate; Tetradecanoyl-CoA ; Water

Reactions among these elements:
1. Dihydroxyacetone phosphate + NADH => Glycerol 3-phosphate + NAD; catalyst: Glycerol-3-phosphate dehydrogenase [NAD(+)], cytoplasmic (Gpd1)
2. Anteisotridecanoyl-CoA + Glycerol 3-phosphate => Coenzyme A + LysoPA(a-13:0/0:0); catalyst: Glycerol-3-phosphate acyltransferase

References:
PMID 3027100, PMID 3755721, PMID 3015943, PMID 1721057, PMID 16682971, PMID 16141072